Vitamin E metabolism in Homo sapiens
Subsystem of m2GEM (ssbio/Alveolar-Macrophage), a genome-scale metabolic model of Homo sapiens. It holds 38 reactions and 42 genes.

reaction | equation | compartment | EC | gene rule | PMID
MAR06426 | alpha-tocotrienol + H+ + NADPH + O2 => 13-hydroxy-alpha-tocotrienol + H2O + NADP+ | cytosol | 1.14.13.30 | CYP4F11 or CYP4F22 or CYP4F2 or CYP4F8 or CYP4F3 | 11997390, 10191290, 12368403
MAR06428 | 13-hydroxy-alpha-tocotrienol + H+ + 2 NADPH + 2 O2 => 13-carboxy-alpha-tocotrienol + 3 H2O + 2 NADP+ | cytosol | 1.14.13.30 | CYP4F11 or CYP4F22 or CYP4F2 or CYP4F8 or CYP4F3 | 10191290, 11997390, 12368403
MAR06427 | alpha-tocotrienol + H+ + NADPH + O2 => 13-hydroxy-alpha-tocotrienol + H2O + NADP+ | endoplasmic reticulum | 1.14.13.30 | CYP4F11 or CYP4F22 or CYP4F2 or CYP4F8 or CYP4F3 | 11997390, 10191290, 12368403
MAR06429 | 13-hydroxy-alpha-tocotrienol + H+ + 2 NADPH + 2 O2 => 13-carboxy-alpha-tocotrienol + 3 H2O + 2 NADP+ | endoplasmic reticulum | 1.14.13.30 | CYP4F11 or CYP4F22 or CYP4F2 or CYP4F8 or CYP4F3 | 10191290, 11997390, 12368403
MAR06432 | 13-carboxy-alpha-tocotrienol + ATP + CoA + 2 H2O + NAD+ => 11-carboxy-alpha-tocotrienol + AMP + 2 H+ + NADH + PPi + propanoyl-CoA | mitochondria | 1.1.1.35, 1.3.3.6, 2.3.1.154, 2.3.1.16, 3.1.2.2, 4.2.1.17, 5.1.99.4, 6.2.1.- | ACAA1 or HSD17B10 or HADHA or ACOX3 or ACOT7 or ACOT8 or ACOT2 or ECHS1 or SLC27A1 or HSD17B4 or BAAT or HADH or SLC27A2 or SLC27A3 or AASDH or ACOX1 or ACSF2 or SLC27A4 or ACAA2 or ACSF3 or ACOT4 or AMACR | -
MAR06433 | 11-carboxy-alpha-tocotrienol + ATP + CoA + 2 H2O + NAD+ + O2 => 9-carboxy-alpha-tocotrienol + acetyl-CoA + AMP + 2 H+ + H2O2 + NADH + PPi | mitochondria | 1.1.1.35, 1.3.1.34, 1.3.3.6, 2.3.1.16, 3.1.2.2, 3.1.2.27, 4.2.1.17, 5.1.99.4, 5.3.3.8, 6.2.1.- | ACAA1 or HSD17B10 or HADHA or ACOX3 or ACOT7 or ACOT8 or DECR1 or ACOT2 or ECHS1 or SLC27A1 or HSD17B4 or BAAT or HADH or SLC27A2 or SLC27A3 or AASDH or ACOX1 or ACSF2 or SLC27A4 or ACAA2 or ECI1 or ACSF3 or ACOT4 or ECI2 or AMACR or DECR2 | -
MAR06434 | 9-carboxy-alpha-tocotrienol + ATP + CoA + 2 H2O + NAD+ => 7-carboxy-alpha-tocotrienol + AMP + 2 H+ + NADH + PPi + propanoyl-CoA | mitochondria | - | - | -
MAR06435 | 7-carboxy-alpha-tocotrienol + ATP + CoA + 2 H2O + O2 => 5-carboxy-alpha-chromanol + acetyl-CoA + AMP + H+ + H2O2 + PPi | mitochondria | 1.1.1.35, 1.3.1.34, 1.3.3.6, 2.3.1.16, 3.1.2.2, 3.1.2.27, 4.2.1.17, 5.1.99.4, 5.3.3.8, 6.2.1.- | ACAA1 or HSD17B10 or HADHA or ACOX3 or ACOT7 or ACOT8 or DECR1 or ACOT2 or ECHS1 or SLC27A1 or HSD17B4 or BAAT or HADH or SLC27A2 or SLC27A3 or AASDH or ACOX1 or ACSF2 or SLC27A4 or ACAA2 or ECI1 or ACSF3 or ACOT4 or ECI2 or AMACR or DECR2 | -
MAR06436 | 5-carboxy-alpha-chromanol + ATP + CoA + 2 H2O + NAD+ + O2 => 3-carboxy-alpha-chromanol + AMP + 2 H+ + H2O2 + NADH + PPi + propanoyl-CoA | mitochondria | 1.1.1.35, 1.3.3.6, 2.3.1.154, 2.3.1.16, 3.1.2.2, 4.2.1.17, 5.1.99.4, 6.2.1.- | ACAA1 or HSD17B10 or HADHA or ACOX3 or ACOT7 or ACOT8 or ACOT2 or ECHS1 or SLC27A1 or HSD17B4 or BAAT or HADH or SLC27A2 or SLC27A3 or AASDH or ACOX1 or ACSF2 or SLC27A4 or ACAA2 or ACSF3 or ACOT4 or AMACR | -
MAR06441 | gamma-tocotrienol + H+ + NADPH + O2 => 13-hydroxy-gamma-tocotrienol + H2O + NADP+ | cytosol | 1.14.13.30 | CYP4F11 or CYP4F22 or CYP4F2 or CYP4F8 or CYP4F3 | 11997390, 10191290, 12368403
MAR06443 | 13-hydroxy-gamma-tocotrienol + H+ + 2 NADPH + 2 O2 => 13-carboxy-gamma-tocotrienol + 3 H2O + 2 NADP+ | cytosol | 1.14.13.30 | CYP4F11 or CYP4F22 or CYP4F2 or CYP4F8 or CYP4F3 | 11997390, 10191290, 12368403
MAR06442 | gamma-tocotrienol + H+ + NADPH + O2 => 13-hydroxy-gamma-tocotrienol + H2O + NADP+ | endoplasmic reticulum | 1.14.13.30 | CYP4F11 or CYP4F22 or CYP4F2 or CYP4F8 or CYP4F3 | 11997390, 10191290, 12368403
MAR06444 | 13-hydroxy-gamma-tocotrienol + H+ + 2 NADPH + 2 O2 => 13-carboxy-gamma-tocotrienol + 3 H2O + 2 NADP+ | endoplasmic reticulum | 1.14.13.30 | CYP4F11 or CYP4F22 or CYP4F2 or CYP4F8 or CYP4F3 | 11997390, 10191290, 12368403
MAR06447 | 13-carboxy-gamma-tocotrienol + ATP + CoA + 2 H2O + NAD+ => 11-carboxy-gamma-tocotrienol + AMP + 2 H+ + NADH + PPi + propanoyl-CoA | mitochondria | - | - | -
MAR06448 | 11-carboxy-gamma-tocotrienol + ATP + CoA + 2 H2O + NAD+ + O2 => 9-carboxy-gamma-tocotrienol + acetyl-CoA + AMP + 2 H+ + H2O2 + NADH + PPi | mitochondria | 1.1.1.35, 1.3.1.34, 1.3.3.6, 2.3.1.16, 3.1.2.2, 3.1.2.27, 4.2.1.17, 5.1.99.4, 5.3.3.8, 6.2.1.- | ACAA1 or HSD17B10 or HADHA or ACOX3 or ACOT7 or ACOT8 or DECR1 or ACOT2 or ECHS1 or SLC27A1 or HSD17B4 or BAAT or HADH or SLC27A2 or SLC27A3 or AASDH or ACOX1 or ACSF2 or SLC27A4 or ACAA2 or ECI1 or ACSF3 or ACOT4 or ECI2 or AMACR or DECR2 | -
MAR06450 | 9-carboxy-gamma-tocotrienol + ATP + CoA + 2 H2O + NAD+ => 7-carboxy-gamma-tocotrienol + AMP + 2 H+ + NADH + PPi + propanoyl-CoA | mitochondria | 1.1.1.35, 1.3.3.6, 2.3.1.154, 2.3.1.16, 3.1.2.2, 4.2.1.17, 5.1.99.4, 6.2.1.- | ACAA1 or HSD17B10 or HADHA or ACOX3 or ACOT7 or ACOT8 or ACOT2 or ECHS1 or SLC27A1 or HSD17B4 or BAAT or HADH or SLC27A2 or SLC27A3 or AASDH or ACOX1 or ACSF2 or SLC27A4 or ACAA2 or ACSF3 or ACOT4 or AMACR | -
MAR06451 | 7-carboxy-gamma-tocotrienol + ATP + CoA + 2 H2O + O2 => 5-carboxy-gamma-chromanol + acetyl-CoA + AMP + H+ + H2O2 + PPi | mitochondria | 1.1.1.35, 1.3.1.34, 1.3.3.6, 2.3.1.16, 3.1.2.2, 3.1.2.27, 4.2.1.17, 5.1.99.4, 5.3.3.8, 6.2.1.- | ACAA1 or HSD17B10 or HADHA or ACOX3 or ACOT7 or ACOT8 or DECR1 or ACOT2 or ECHS1 or SLC27A1 or HSD17B4 or BAAT or HADH or SLC27A2 or SLC27A3 or AASDH or ACOX1 or ACSF2 or SLC27A4 or ACAA2 or ECI1 or ACSF3 or ACOT4 or ECI2 or AMACR or DECR2 | -
MAR06453 | 5-carboxy-gamma-chromanol + ATP + CoA + 2 H2O + NAD+ + O2 => AMP + gamma-carboxyethyl-hydroxychroman + 2 H+ + H2O2 + NADH + PPi + propanoyl-CoA | mitochondria | 1.1.1.35, 1.3.3.6, 2.3.1.154, 2.3.1.16, 3.1.2.2, 4.2.1.17, 5.1.99.4, 6.2.1.- | ACAA1 or HSD17B10 or HADHA or ACOX3 or ACOT7 or ACOT8 or ACOT2 or ECHS1 or SLC27A1 or HSD17B4 or BAAT or HADH or SLC27A2 or SLC27A3 or AASDH or ACOX1 or ACSF2 or SLC27A4 or ACAA2 or ACSF3 or ACOT4 or AMACR | -
MAR06464 | gamma-tocopherol + H+ + NADPH + O2 => 13-hydroxy-gamma-tocopherol + H2O + NADP+ | cytosol | 1.14.13.30 | CYP4F11 or CYP4F22 or CYP4F2 or CYP4F8 or CYP4F3 | 11997390
MAR06466 | 13-hydroxy-gamma-tocopherol + H+ + 2 NADPH + 2 O2 => 13-carboxy-gamma-tocopherol + 3 H2O + 2 NADP+ | cytosol | 1.14.13.30 | CYP4F11 or CYP4F22 or CYP4F2 or CYP4F8 or CYP4F3 | 11997390
MAR06465 | gamma-tocopherol + H+ + NADPH + O2 => 13-hydroxy-gamma-tocopherol + H2O + NADP+ | endoplasmic reticulum | 1.14.13.30 | CYP4F11 or CYP4F22 or CYP4F2 or CYP4F8 or CYP4F3 | 11997390
MAR06467 | 13-hydroxy-gamma-tocopherol + H+ + 2 NADPH + 2 O2 => 13-carboxy-gamma-tocopherol + 3 H2O + 2 NADP+ | endoplasmic reticulum | 1.14.13.30 | CYP4F11 or CYP4F22 or CYP4F2 or CYP4F8 or CYP4F3 | 11997390
MAR06470 | 13-carboxy-gamma-tocopherol + ATP + CoA + 2 H2O + NAD+ + O2 => 11-carboxy-gamma-chromanol + AMP + 2 H+ + H2O2 + NADH + PPi + propanoyl-CoA | mitochondria | - | - | -
MAR06471 | 11-carboxy-gamma-chromanol + ATP + CoA + 2 H2O + NAD+ + O2 => 9-carboxy-gamma-chromanol + acetyl-CoA + AMP + 2 H+ + H2O2 + NADH + PPi | mitochondria | 1.1.1.35, 1.3.3.6, 2.3.1.154, 2.3.1.16, 3.1.2.2, 4.2.1.17, 5.1.99.4, 6.2.1.- | ACAA1 or HSD17B10 or HADHA or ACOX3 or ACOT7 or ACOT8 or ACOT2 or ECHS1 or SLC27A1 or HSD17B4 or BAAT or HADH or SLC27A2 or SLC27A3 or AASDH or ACOX1 or ACSF2 or SLC27A4 or ACAA2 or ACSF3 or ACOT4 or AMACR | -
MAR06472 | 9-carboxy-gamma-chromanol + ATP + CoA + 2 H2O + NAD+ + O2 => 7-carboxy-gamma-chromanol + AMP + 2 H+ + H2O2 + NADH + PPi + propanoyl-CoA | mitochondria | 1.1.1.35, 1.3.3.6, 2.3.1.154, 2.3.1.16, 3.1.2.2, 4.2.1.17, 5.1.99.4, 6.2.1.- | ACAA1 or HSD17B10 or HADHA or ACOX3 or ACOT7 or ACOT8 or ACOT2 or ECHS1 or SLC27A1 or HSD17B4 or BAAT or HADH or SLC27A2 or SLC27A3 or AASDH or ACOX1 or ACSF2 or SLC27A4 or ACAA2 or ACSF3 or ACOT4 or AMACR | -
MAR06473 | 7-carboxy-gamma-chromanol + ATP + CoA + 2 H2O + NAD+ + O2 => 5-carboxy-gamma-chromanol + acetyl-CoA + AMP + 2 H+ + H2O2 + NADH + PPi | mitochondria | 1.1.1.35, 1.3.3.6, 2.3.1.154, 2.3.1.16, 3.1.2.2, 4.2.1.17, 5.1.99.4, 6.2.1.- | ACAA1 or HSD17B10 or HADHA or ACOX3 or ACOT7 or ACOT8 or ACOT2 or ECHS1 or SLC27A1 or HSD17B4 or BAAT or HADH or SLC27A2 or SLC27A3 or AASDH or ACOX1 or ACSF2 or SLC27A4 or ACAA2 or ACSF3 or ACOT4 or AMACR | -
MAR06476 | alpha-tocopherol + H+ + NADPH + O2 => 13-hydroxy-alpha-tocopherol + H2O + NADP+ | cytosol | 1.14.13.30 | CYP4F11 or CYP4F22 or CYP4F2 or CYP4F8 or CYP4F3 | 11997390
MAR06478 | 13-hydroxy-alpha-tocopherol + H+ + 2 NADPH + 2 O2 => 13-carboxy-alpha-tocopherol + 3 H2O + 2 NADP+ | cytosol | 1.14.13.30 | CYP4F11 or CYP4F22 or CYP4F2 or CYP4F8 or CYP4F3 | 11997390
MAR06477 | alpha-tocopherol + H+ + NADPH + O2 => 13-hydroxy-alpha-tocopherol + H2O + NADP+ | endoplasmic reticulum | 1.14.13.30 | CYP4F11 or CYP4F22 or CYP4F2 or CYP4F8 or CYP4F3 | 11997390
MAR06479 | 13-hydroxy-alpha-tocopherol + H+ + 2 NADPH + 2 O2 => 13-carboxy-alpha-tocopherol + 3 H2O + 2 NADP+ | endoplasmic reticulum | 1.14.13.30 | CYP4F11 or CYP4F22 or CYP4F2 or CYP4F8 or CYP4F3 | 11997390
MAR06482 | 13-carboxy-alpha-tocopherol + ATP + CoA + 2 H2O + NAD+ + O2 => 11-carboxy-alpha-chromanol + AMP + 2 H+ + H2O2 + NADH + PPi + propanoyl-CoA | mitochondria | - | - | -
MAR06484 | 11-carboxy-alpha-chromanol + ATP + CoA + 2 H2O + NAD+ + O2 => 9-carboxy-alpha-chromanol + acetyl-CoA + AMP + 2 H+ + H2O2 + NADH + PPi | mitochondria | 1.1.1.35, 1.3.3.6, 2.3.1.154, 2.3.1.16, 3.1.2.2, 4.2.1.17, 5.1.99.4, 6.2.1.- | ACAA1 or HSD17B10 or HADHA or ACOX3 or ACOT7 or ACOT8 or ACOT2 or ECHS1 or SLC27A1 or HSD17B4 or BAAT or HADH or SLC27A2 or SLC27A3 or AASDH or ACOX1 or ACSF2 or SLC27A4 or ACAA2 or ACSF3 or ACOT4 or AMACR | -
MAR06486 | 9-carboxy-alpha-chromanol + ATP + CoA + 2 H2O + NAD+ + O2 => 7-carboxy-alpha-chromanol + AMP + 2 H+ + H2O2 + NADH + PPi + propanoyl-CoA | mitochondria | 1.1.1.35, 1.3.3.6, 2.3.1.154, 2.3.1.16, 3.1.2.2, 4.2.1.17, 5.1.99.4, 6.2.1.- | ACAA1 or HSD17B10 or HADHA or ACOX3 or ACOT7 or ACOT8 or ACOT2 or ECHS1 or SLC27A1 or HSD17B4 or BAAT or HADH or SLC27A2 or SLC27A3 or AASDH or ACOX1 or ACSF2 or SLC27A4 or ACAA2 or ACSF3 or ACOT4 or AMACR | -
MAR06488 | 7-carboxy-alpha-chromanol + ATP + CoA + 2 H2O + NAD+ + O2 => 5-carboxy-alpha-chromanol + acetyl-CoA + AMP + 2 H+ + H2O2 + NADH + PPi | mitochondria | - | - | -
MAR06490 | gamma-carboxyethyl-hydroxychroman + UDP-glucuronate => gamma-CEHC-glucuronide + UDP | cytosol | 2.4.1.17 | UGT2A3 or UGT2B28 or UGT3A1 or UGT2B4 or UGT1A6 or UGT2A1 or UGT2B15 or UGT1A1 or UGT1A10 or UGT1A10 | 10191290
MAR06492 | gamma-CEHC-glucuronide + H2O <=> gamma-carboxyethyl-hydroxychroman + glucuronate + H+ | cytosol | 3.2.1.31 | KL or GUSB | 10191290
MAR06495 | 3-carboxy-alpha-chromanol + UDP-glucuronate => alpha-CEHC-glucuronide + UDP | cytosol | 2.4.1.17 | UGT2A3 or UGT2B28 or UGT3A1 or UGT2B4 or UGT1A6 or UGT2A1 or UGT2B15 or UGT1A1 or UGT1A10 or UGT1A10 | 10191290
MAR06496 | alpha-CEHC-glucuronide + H2O => 3-carboxy-alpha-chromanol + glucuronate + H+ | cytosol | 3.2.1.31 | KL or GUSB | 10191290, 11818531, 11087858, 10690708

Genes: CYP4F11, CYP4F22, CYP4F2, CYP4F8, CYP4F3, ACAA1, HSD17B10, HADHA, ACOX3, ACOT7, ACOT8, ACOT2, ECHS1, SLC27A1, HSD17B4, BAAT, HADH, SLC27A2, SLC27A3, AASDH, ACOX1, ACSF2, SLC27A4, ACAA2, ACSF3, ACOT4, AMACR, DECR1, ECI1, ECI2, DECR2, UGT2A3, UGT2B28, UGT3A1, UGT2B4, UGT1A6, UGT2A1, UGT2B15, UGT1A1, UGT1A10, KL, GUSB